Purine synthesis in Enterococcus faecalis TX1322
Subsystem of AGORA 1.03 Enterococcus faecalis TX1322, a genome-scale metabolic model of Enterococcus faecalis TX1322. It holds 11 reactions and 13 genes.

reaction | equation | compartment | EC | gene rule | PMID
adenylsuccinate lyase | N6-(1,2-Dicarboxyethyl)-AMP ⇌ AMP + Fumarate | cytosol | 4.3.2.2 | 525278.3.peg.1327 | -
adenylosuccinate lyase | (S)-2-[5-Amino-1-(5-phospho-D-ribosyl)imidazole-4-carboxamido]succinate ⇌ 5-Amino-1-(5-Phospho-D-ribosyl)imidazole-4-carboxamide + Fumarate | cytosol | 4.3.2.2 | 525278.3.peg.1327 | -
Phosphoribosylaminoimidazolecarboxamide Formyltransferase | 10-Formyltetrahydrofolate + 5-Amino-1-(5-Phospho-D-ribosyl)imidazole-4-carboxamide ⇌ 5-Formamido-1-(5-phospho-D-ribosyl)imidazole-4-carboxamide + 5,6,7,8-Tetrahydrofolate | cytosol | 2.1.2.3 | 525278.3.peg.322 | -
IMP Cyclohydrolase | H2O + IMP ⇌ 5-Formamido-1-(5-phospho-D-ribosyl)imidazole-4-carboxamide | cytosol | 2.1.2.3, 3.5.4.10 | 525278.3.peg.322 | -
Glutamine Phosphoribosyldiphosphate Amidotransferase | L-glutamine + H2O + 5-Phospho-alpha-D-ribose 1-diphosphate → L-glutamate(1-) + Diphosphate + 5-Phospho-beta-D-ribosylamine | cytosol | 2.4.2.14 | 525278.3.peg.319 | -
phosphoribosylglycinamide synthetase | ATP + Glycine + 5-Phospho-beta-D-ribosylamine → ADP + N1-(5-Phospho-D-ribosyl)glycinamide + H+ + phosphate | cytosol | - | 525278.3.peg.323 | -
phosphoribosylglycinamide formyltransferase, irreversible | 10-Formyltetrahydrofolate + N1-(5-Phospho-D-ribosyl)glycinamide → N2-Formyl-N1-(5-phospho-D-ribosyl)glycinamide + H+ + 5,6,7,8-Tetrahydrofolate | cytosol | - | 525278.3.peg.321 | -
Phosphoribosylformylglycinamidine Synthase | ATP + N2-Formyl-N1-(5-phospho-D-ribosyl)glycinamide + L-glutamine + H2O → ADP + 2-(Formamido)-N1-(5-phospho-D-ribosyl)acetamidine + L-glutamate(1-) + H+ + phosphate | cytosol | 6.3.5.3 | (525278.3.peg.316 and 525278.3.peg.317) or 525278.3.peg.318 | -
phosphoribosylaminoimidazole synthase | ATP + 2-(Formamido)-N1-(5-phospho-D-ribosyl)acetamidine → ADP + 5-amino-1-(5-phospho-D-ribosyl)imidazole + 2 H+ + phosphate | cytosol | 6.3.3.1 | 525278.3.peg.320 | -
Phosphoribosylaminoimidazole carboxylase | 5-amino-1-(5-phospho-D-ribosyl)imidazole + ATP + Bicarbonate → 5-amino-1-(5-phospho-D-ribosyl)imidazole-4-carboxylate + ADP + H+ + phosphate | cytosol | - | (525278.3.peg.1326 or 525278.3.peg.314) and 525278.3.peg.313 | -
phosphoribosylaminoimidazolesuccinocarboxamide synthase | 5-amino-1-(5-phospho-D-ribosyl)imidazole-4-carboxylate + L-aspartate(1-) + ATP → (S)-2-[5-Amino-1-(5-phospho-D-ribosyl)imidazole-4-carboxamido]succinate + ADP + H+ + phosphate | cytosol | 6.3.2.6 | 525278.3.peg.315 | -